Aliivibrio_sp_A31_bc75_testmultiplegenomes (TheMEMOLab/SalmonMicrobialGenomeAtlas_SMGA): Peptidoglycan biosynthesis
Organism: an organism or community that the file does not name
7 reactions and 5 genes.
The model file names no subsystems; reactions are grouped by the subsystem or pathway that their identifiers have in BiGG, VMH, KEGG or MetaCyc, so a group may be only a fragment of its pathway.

1. UDP N acetylmuramoyl L alanyl D glutamyl L lysine alanyl D alanine (R_rxn03141), EC 6.3.2.10
   ATP + D-Alanyl-D-alanine + UDP-N-acetylmuramoyl-L-alanyl-gamma-D-glutamyl-L-lysine => H+ + ADP + Phosphate + UDP-N-acetylmuramoyl-L-alanyl-gamma-D-glutamyl-L-lysyl-D-alanyl-D-alanine  (cytosol)
   Genes: Aliivibrio_sp._A31_bc75__testmultiplegenomes.RAST.CDS.1508

2. UDPMurAcoyl L Ala D gamma Glu L Lys D Ala D Ala undecaprenyl phosphate phospho N acetylmuramoyl pentapeptide transferase (R_rxn03903), EC 2.7.8.13
   UDP-N-acetylmuramoyl-L-alanyl-gamma-D-glutamyl-L-lysyl-D-alanyl-D-alanine + Undecaprenyl phosphate <=> UMP + Undecaprenyl-diphospho-N-acetylmuramoyl-L-alanyl-gamma-D-glutamyl-L-lysyl-D-alanyl-D-alanine  (cytosol)
   Genes: Aliivibrio_sp._A31_bc75__testmultiplegenomes.RAST.CDS.1507

3. UDP N acetyl D glucosamine N acetyl alpha D muramyloyl L Ala gamma D Glu L Lys D Ala D Ala diphosphoundecaprenol 4 beta N acetylglucosaminlytransferase (R_rxn03933), EC 2.4.1.227
   UDP-N-acetyl-D-glucosamine + Undecaprenyl-diphospho-N-acetylmuramoyl-L-alanyl-gamma-D-glutamyl-L-lysyl-D-alanyl-D-alanine <=> UDP + Undecaprenyl-diphospho-N-acetylmuramoyl-(N-acetylglucosamine)-L-alanyl-gamma-D-glutamyl-L-lysyl-D-alanyl-D-alanine  (cytosol)
   Genes: Aliivibrio_sp._A31_bc75__testmultiplegenomes.RAST.CDS.1504

4. Undecaprenyl diphospho N acetylmuramoyl N acetylglucosamine L alanyl gamma D glutamyl L lysyl D alanyl D alanine ammonia ligase ADP forming (R_rxn03407), EC 6.3.5.-
   ATP + Ammonium + Undecaprenyl-diphospho-N-acetylmuramoyl-(N-acetylglucosamine)-L-alanyl-gamma-D-glutamyl-L-lysyl-D-alanyl-D-alanine => H+ + ADP + Phosphate + Undecaprenyl-diphospho-N-acetylmuramoyl-(N-acetylglucosamine)-L-alanyl-D-isoglutaminyl-L-lysyl-D-alanyl-D-alanine  (cytosol)
   Genes: Aliivibrio_sp._A31_bc75__testmultiplegenomes.RAST.CDS.1790

5. UDP N acetylmuramoyl L alanyl gamma D glutamyl meso 2 6 diaminopimeloyl D alanyl D alanine undecaprenyl phosphate phospho N acetylmuramoyl pentapeptide transferase (R_rxn03904), EC 2.7.8.13
   UDP-N-acetylmuramoyl-L-alanyl-D-glutamyl-meso-2,6-diaminopimeloyl-D-alanyl-D-alanine + Undecaprenyl phosphate <=> UMP + Undecaprenyl-diphospho-N-acetylmuramoyl-L-alanyl-D-glutamyl-meso-2,6-diaminopimeloyl-D-alanyl-D-alanine  (cytosol)
   Genes: Aliivibrio_sp._A31_bc75__testmultiplegenomes.RAST.CDS.1507

6. UDP N acetyl D glucosamine undecaprenyl diphospho N acetylmuramoyl L alanyl gamma D glutamyl meso 2 6 diaminopimeloyl D alanyl D alanine 4 beta N acetylglucosaminlytransferase (R_rxn03408), EC 2.4.1.227
   UDP-N-acetyl-D-glucosamine + Undecaprenyl-diphospho-N-acetylmuramoyl-L-alanyl-D-glutamyl-meso-2,6-diaminopimeloyl-D-alanyl-D-alanine <=> UDP + Undecaprenyl-diphospho-N-acetylmuramoyl-(N-acetylglucosamine)-L-ala-D-glu-meso-2,6-diaminopimeloyl-D-ala-D-ala  (cytosol)
   Genes: Aliivibrio_sp._A31_bc75__testmultiplegenomes.RAST.CDS.1504

7. undecaprenyl diphosphate phosphohydrolase (R_rxn03901), EC 3.6.1.27
   H2O + Undecaprenyl diphosphate => 2 H+ + Phosphate + Undecaprenyl phosphate  (cytosol)
   Genes: Aliivibrio_sp._A31_bc75__testmultiplegenomes.RAST.CDS.2216

Genes: Aliivibrio_sp._A31_bc75__testmultiplegenomes.RAST.CDS.1508, Aliivibrio_sp._A31_bc75__testmultiplegenomes.RAST.CDS.1790, Aliivibrio_sp._A31_bc75__testmultiplegenomes.RAST.CDS.1504, Aliivibrio_sp._A31_bc75__testmultiplegenomes.RAST.CDS.2216, Aliivibrio_sp._A31_bc75__testmultiplegenomes.RAST.CDS.1507